One subsystem of AGORA2 Escherichia coli p0305293 12, a genome-scale metabolic model of Escherichia coli p0305293 12, version 2.01: 14 reactions and 14 genes.

reaction | equation | compartment | EC | gene rule | PMID
4-amino-5-hydroxymethyl-2-methylpyrimidine synthetase | 5-amino-1-(5-phospho-D-ribosyl)imidazole + H2O => 4-Amino-5-hydroxymethyl-2-methylpyrimidine + glycolaldehyde + 0.5 O2 + phosphate | cytosol | - | ECP030529312_RS23615 | -
hydroxymethylpyrimidine kinase (ATP) | 4-Amino-5-hydroxymethyl-2-methylpyrimidine + ATP => 4-Amino-2-methyl-5-phosphomethylpyrimidine + ADP + H+ | cytosol | 2.7.1.49 | ECP030529312_RS13530 | -
phosphomethylpyrimidine kinase | 4-Amino-2-methyl-5-phosphomethylpyrimidine + ATP => 2-Methyl-4-amino-5-hydroxymethylpyrimidine diphosphate + ADP | cytosol | 2.7.4.7 | 1116100.3.2685_18.peg | -
thiamine-phosphate diphosphorylase | 2-Methyl-4-amino-5-hydroxymethylpyrimidine diphosphate + 4-Methyl-5-(2-phosphoethyl)-thiazole + H+ => Diphosphate + Thiamin monophosphate | cytosol | 2.5.1.3 | ECP030529312_RS23610 | -
Thiamin Phosphatase | H2O + Thiamin monophosphate => phosphate + Thiamin | cytosol | 3.1.3.1, 3.1.3.100, 3.1.3.2 | - | -
thiamine kinase | ATP + Thiamin => ADP + H+ + Thiamin monophosphate | cytosol | 2.7.1.89 | ECP030529312_RS07720 | -
thiamine-phosphate kinase | ATP + Thiamin monophosphate => ADP + Thiamine diphosphate | cytosol | 2.7.4.16 | ECP030529312_RS03800 | -
Thiamine-phosphate diphosphorylase | 2-Methyl-4-amino-5-hydroxymethylpyrimidine diphosphate + 4-Methyl-5-[2-(phosphonooxy)ethyl]-1,3-thiazole-2-carboxylate + 2 H+ <=> CO2 + Diphosphate + Thiamin monophosphate | cytosol | - | 1116100.3.4667_5.peg | -
4-amino-2-methyl-5-phosphomethylpyrimidine synthetase | 5-amino-1-(5-phospho-D-ribosyl)imidazole + H2O + NAD+ => 4-Amino-2-methyl-5-phosphomethylpyrimidine + 2 Formate + 3 H+ + NADH | cytosol | - | - | -
4-amino-2-methyl-5-phosphomethylpyrimidine synthetase | 5-amino-1-(5-phospho-D-ribosyl)imidazole + S-Adenosyl-L-methionine => 4-Amino-2-methyl-5-phosphomethylpyrimidine + carbon monoxide + 5-Deoxyadenosine + Formate + 2 H+ + L-methionine | cytosol | - | 1116100.3.4668_16.peg | -
hydroxyethylthiazole kinase | 4-Methyl-5-(2-hydroxyethyl)-thiazole + ATP => 4-Methyl-5-(2-phosphoethyl)-thiazole + ADP + H+ | cytosol | 2.7.1.50 | ECP030529312_RS13535 | -
tRNA uracil 4-sulfurtransferase | Adenylyl-[ThiS protein] + S-sulfanylcysteine-[IscS protein] + NADPH <=> AMP + HS-[IscS protein] + NADP+ + Thiocarboxy-[ThiS protein] | cytosol | - | 1116100.3.749_21.peg | -
Thiazole synthase | 1-deoxy-D-xylulose 5-phosphate + Iminoglycine + Thiocarboxy-[ThiS protein] <=> 2-[(2R,5Z)-2-Carboxy-4-methylthiazol-5(2H)-ylidene]ethyl phosphate + 2 H2O + H+ + [ThiS protein] | cytosol | - | 1116100.3.4664.peg | -
thiazole phosphate synthesis | ATP + L-cysteine + 1-deoxy-D-xylulose 5-phosphate + L-tyrosine => 4-Hydroxy-benzyl alcohol + 4-Methyl-5-(2-phosphoethyl)-thiazole + L-alanine + AMP + CO2 + H2O + H+ + Diphosphate | cytosol | - | unknown gene and ECP030529312_RS23600 and ECP030529312_RS23605 and ECP030529312_RS23595 and unknown genes | -

Subsystem: Thiamine metabolism